One subsystem of AGORA2 Escherichia sp 1 1 43, a genome-scale metabolic model of Escherichia sp 1 1 43, version 2.01: 4 reactions and 4 genes.

- H2O + O-Phospho-4-hydroxy-L-threonine -> 4-Hydroxy-L-threonine + phosphate in the cytosol. 4-Hydroxy-L-threonine synthase (EC 4.2.3.1), encoded by 457400.3.peg.81.
- 4-Phospho-D-erythronate + NAD+ <-> H+ + NADH + 2-Oxo-3-hydroxy-4-phosphobutanoate in the cytosol. Erythronate 4-phosphate (4per) dehydrogenase (EC 1.1.1.290), encoded by 457400.3.1260_4.peg.
- NAD+ + O-Phospho-4-hydroxy-L-threonine <-> 2-Amino-3-oxo-4-phosphonooxybutyrate + H+ + NADH in the cytosol. NAD-dependent threonine 4-phosphate dehydrogenase (EC 1.1.1.262), encoded by 457400.3.133_6.peg or 457400.3.583_7.peg.
- ATP + Pyridoxal -> ADP + H+ + Pyridoxal 5-phosphate in the cytosol. Pyridoxal Kinase (EC 2.7.1.35), no gene assigned.

Subsystem: Vitamin B6 metabolism